CC (cumbof/muODE): guanosine deoxyribonucleotides de novo biosynthesis II
Organism: an organism or community that the file does not name
16 reactions and 3 genes.

1. ATP:2'-deoxy-5-hydroxymethylcytidine-5'-diphosphate phosphotransferase, EC 2.7.4.6
   ATP + 2'-Deoxy-5-hydroxymethylcytidine-5'-diphosphate ⇌ ADP + 2'-Deoxy-5-hydroxymethylcytidine-5'-triphosphate  (cytosol)
   Genes: CP102277_1_511
   KEGG R00139; MetaNetX MNXR106405

2. ATP:UDP phosphotransferase, EC 2.7.4.6
   ATP + UDP ⇌ ADP + UTP  (cytosol)
   Genes: CP102277_1_511
   KEGG R00156; MetaNetX MNXR101935

3. Anaerobic Uridine desoxribonucleotide-triphosphate reductase, EC 1.1.98.6
   H+ + UTP + Formate → H2O + CO2 + dUTP  (cytosol)
   Genes: CP102277_1_2021 or CP102277_1_2210

4. ATP:dUDP phosphotransferase, EC 2.7.4.6
   ATP + dUDP ⇌ ADP + dUTP  (cytosol)
   Genes: CP102277_1_511
   KEGG R02331; MetaNetX MNXR101938

5. ATP:GDP phosphotransferase, EC 2.7.4.6
   ATP + GDP ⇌ ADP + GTP  (cytosol)
   Genes: CP102277_1_511
   KEGG R00330; MetaNetX MNXR96119

6. ATP:nucleoside-diphosphate phosphotransferase, EC 2.7.4.6
   ATP + NDP ⇌ ADP + NTP  (cytosol)
   Genes: CP102277_1_511
   KEGG R00331; MetaNetX MNXR106478

7. ATP:CDP phosphotransferase, EC 2.7.4.6
   ATP + CDP ⇌ ADP + CTP  (cytosol)
   Genes: CP102277_1_511
   KEGG R00570; MetaNetX MNXR101936

8. Anaerobic Cytosine desoxribonucleotide-triphosphate reductase, EC 1.1.98.6
   H+ + Formate + CTP → H2O + CO2 + dCTP  (cytosol)
   Genes: CP102277_1_2021 or CP102277_1_2210

9. ATP:dCDP phosphotransferase, EC 2.7.4.6
   ATP + dCDP ⇌ ADP + dCTP  (cytosol)
   Genes: CP102277_1_511
   KEGG R02326; MetaNetX MNXR101939

10. ATP:IDP phosphotransferase, EC 2.7.4.6
   ATP + IDP ⇌ ADP + ITP  (cytosol)
   Genes: CP102277_1_511
   KEGG R00722; MetaNetX MNXR101941

11. ATP:dADP phosphotransferase, EC 2.7.4.6
   ATP + dADP ⇌ ADP + dATP  (cytosol)
   Genes: CP102277_1_511
   KEGG R01137; MetaNetX MNXR101940

12. ATP:dGDP phosphotransferase, EC 2.7.4.6
   ATP + dGDP ⇌ ADP + dGTP  (cytosol)
   Genes: CP102277_1_511
   KEGG R01857; MetaNetX MNXR96118

13. ATP:dTDP phosphotransferase, EC 2.7.4.6
   ATP + dTDP ⇌ ADP + TTP  (cytosol)
   Genes: CP102277_1_511
   KEGG R02093; MetaNetX MNXR101937

14. ATP:dIDP phosphotransferase, EC 2.7.4.6
   ATP + dIDP ⇌ ADP + dITP  (cytosol)
   Genes: CP102277_1_511
   KEGG R03530; MetaNetX MNXR101934

15. Anaerobic Adenosine desoxribonucleotide-triphosphate reductase, EC 1.1.98.6
   H+ + ATP + Formate → H2O + CO2 + dATP  (cytosol)
   Genes: CP102277_1_2021 or CP102277_1_2210

16. Anaerobic Guanine desoxribonucleotide-triphosphate reductase, EC 1.1.98.6
   H+ + Formate + GTP → H2O + CO2 + dGTP  (cytosol)
   Genes: CP102277_1_2021 or CP102277_1_2210

Genes: CP102277_1_511, CP102277_1_2021, CP102277_1_2210